One subsystem of modelPP_PH20 (edkerk/pcSecYeastSpecies), a genome-scale metabolic model of Komagataella phaffii GS115: 3 reactions.
The model file names no subsystems; reactions are grouped by the subsystem or pathway that their identifiers have in BiGG, VMH, KEGG or MetaCyc, so a group may be only a fragment of its pathway.

1. 2-deoxy-D-arabino-heptulosonate 7-phosphate synthetase, mitochondrial, EC 2.5.1.54
   H2O + Phosphoenolpyruvate + D-Erythrose 4-phosphate → Phosphate + 2-Dehydro-3-deoxy-D-arabino-heptonate 7-phosphate  (mitochondrion)

2. diamine transaminase, EC 2.3.1.57
   Acetyl-CoA + Spermine → H+ + CoA + N1-Acetylspermine  (cytoplasm)

3. prephenate dehydrogenase, EC 1.3.1.12
   NAD+ + Prephenate → CO2 + NADH + 3-(4-Hydroxyphenyl)pyruvate  (cytoplasm)

Subsystem: Tyrosine, Tryptophan, and Phenylalanine Metabolism